One subsystem of draft (petemeng/metagenomics-best-practices), a genome-scale metabolic model of an organism or community that the file does not name: 4 reactions and 2 genes.
The model file names no subsystems; reactions are grouped by the subsystem or pathway that their identifiers have in BiGG, VMH, KEGG or MetaCyc, so a group may be only a fragment of its pathway.

1. DCMP deaminase, EC 3.5.4.12
   DCMP + H2O + H+ → DUMP + Ammonium  (cytosol)
   Genes: TRUNC_100__k141_20443_85

2. DCTP deaminase, EC 3.5.4.13
   CTP + H2O + H+ → Ammonium + UTP  (cytosol)
   Genes: TRUNC_100__k141_21507_87

3. DUTP:uridine 5'-phosphotransferase, EC 2.7.1.48
   DUTP + Uridine → DUDP + H+ + UMP  (cytosol)

4. Pyrimidine-nucleoside phosphorylase (cytosine), EC 2.4.2.2
   Cytosine + Alpha-D-Ribose 1-phosphate ⇌ Cytidine + Phosphate  (cytosol)

Subsystem: Pyrimidine metabolism